SRR9219907.asm1 (Gibbons-Lab/2021_microbiome_course_data): Central Metabolism
Organism: an organism or community that the file does not name
7 reactions and 13 genes.
The model file names no subsystems; reactions are grouped by the subsystem or pathway that their identifiers have in BiGG, VMH, KEGG or MetaCyc, so a group may be only a fragment of its pathway.

reaction | equation | compartment | EC | gene rule | PMID
1,3-propanediol dehydrogenase | 3-Hydroxypropanal + H+ + NADH <=> 1,3-Propanediol + NAD+ | cytosol | 1.1.1.202 | k141_993_5 | -
Glycerol-3-phosphate dehydrogenase (FAD) | FAD + Glycerol 3-phosphate <=> Dihydroxyacetone phosphate + FADH2 | cytosol | 1.1.5.3, 1.1.99.5 | k141_116_87 | -
Isobutyryl-CoA mutase | Butanoyl-CoA <=> Isobutyryl-CoA | cytosol | 5.4.99.13 | k141_785_54 or (k141_785_54 and k141_785_55) | -
Inositol 2-dehydrogenase | Myo-Inositol + NAD+ => 2-Inosose + H+ + NADH | cytosol | 1.1.1.18 | k141_1065_36 | -
3-oxoacid CoA-transferase (Succinyl-CoA: acetoacetate) | Acetoacetate + Succinyl-CoA <=> Acetoacetyl-CoA + Succinate | cytosol | 2.8.3.5 | k141_785_58 or (k141_354_53 and k141_354_54) | -
Fumarate reductase / succinate dehydrogenase (irreversible) (periplasmic, membrane potential dissipating) | 2 H+ [periplasm] + Menaquinone 8 [cytosol] + Succinate [cytosol] => Fumarate [cytosol] + 2 H+ [cytosol] + Menaquinol 8 [cytosol] | several | - | k141_150_22 | -
Pyruvate,phosphate dikinase. | ATP + Phosphate + Pyruvate => AMP + H+ + Phosphoenolpyruvate + Diphosphate | cytosol | 2.7.9.1 | k141_1042_49 or k141_162_31 or k141_179_97 or k141_189_2 | -